iECNA114_1301 (pascalaldo/bigg_models_data): Glycerophospholipid metabolism (part 2 of 2)
Organism: an organism or community that the file does not name
248 reactions and 26 genes.
The model file names no subsystems; reactions are grouped by the subsystem or pathway that their identifiers have in BiGG, VMH, KEGG or MetaCyc, so a group may be only a fragment of its pathway.

reaction | equation | compartment | EC | gene rule | PMID
apolipoprotein N-acyltransferase (phosphatidylethanolamine, periplasm) | applipoprotein + phosphatidylethanolamine (dihexadecanoyl, n-C16:0) => 2-Acyl-sn-glycero-3-phosphoethanolamine (n-C16:0) + lipoprotein | periplasm | - | ECNA114_0596 and ECNA114_1724 | -
aldose reductase (acetol) | Acetol + H+ + NADH => (R)-Propane-1,2-diol + NAD+ | cytosol | - | ECNA114_4086 | -
Glycerophosphodiester phosphodiesterase (Glycerophosphocholine) | sn-Glycero-3-phosphocholine + H2O => Choline + Glycerol 3-phosphate + H+ | cytosol | 3.1.4.2, 3.1.4.46 | ECNA114_3555 | -
Glycerophosphodiester phosphodiesterase (Glycerophosphocholine) | sn-Glycero-3-phosphocholine + H2O => Choline + Glycerol 3-phosphate + H+ | periplasm | 3.1.4.2, 3.1.4.46 | ECNA114_2331 | -
Glycerophosphodiester phosphodiesterase (Glycerophosphoserine) | Glycerophosphoserine + H2O => Glycerol 3-phosphate + H+ + L-Serine | cytosol | 3.1.4.46 | ECNA114_3555 | -
Glycerophosphodiester phosphodiesterase (Glycerophosphoserine) | Glycerophosphoserine + H2O => Glycerol 3-phosphate + H+ + L-Serine | periplasm | 3.1.4.46 | ECNA114_2331 | -
Glycerophosphodiester phosphodiesterase (Glycerophosphoinositol) | sn-Glycero-3-phospho-1-inositol + H2O => Glycerol 3-phosphate + H+ + myo-Inositol | cytosol | 3.1.4.44 | ECNA114_3555 | -
Glycerophosphodiester phosphodiesterase (Glycerophosphoinositol) | sn-Glycero-3-phospho-1-inositol + H2O => Glycerol 3-phosphate + H+ + myo-Inositol | periplasm | 3.1.4.44 | ECNA114_2331 | -
Lysophospholipase L2 (2-acylglycerophosphotidate, n-C12:0) | 2-dodecanoyl-sn-glycerol 3-phosphate + H2O => Dodecanoate (n-C12:0) + Glycerol 3-phosphate + 2 H+ | cytosol | 3.1.1.5 | ECNA114_4117 | -
Lysophospholipase L2 (2-acylglycerophosphotidate, n-C14:0) | 2-tetradecanoyl-sn-glycerol 3-phosphate + H2O => Glycerol 3-phosphate + 2 H+ + tetradecanoate (n-C14:0) | cytosol | 3.1.1.5 | ECNA114_4117 | -
Lysophospholipase L2 (2-acylglycerophosphotidate, n-C14:1) | 2-tetradec-7-enoyl-sn-glycerol 3-phosphate + H2O => Glycerol 3-phosphate + 2 H+ + tetradecenoate (n-C14:1) | cytosol | 3.1.1.5 | ECNA114_4117 | -
Lysophospholipase L2 (2-acylglycerophosphotidate, n-C16:0) | 2-hexadecanoyl-sn-glycerol 3-phosphate + H2O => Glycerol 3-phosphate + 2 H+ + Hexadecanoate (n-C16:0) | cytosol | 3.1.1.5 | ECNA114_4117 | -
Lysophospholipase L2 (2-acylglycerophosphotidate, n-C16:1) | 2-hexadec-9-enoyl-sn-glycerol 3-phosphate + H2O => Glycerol 3-phosphate + 2 H+ + Hexadecenoate (n-C16:1) | cytosol | - | ECNA114_4117 | -
Lysophospholipase L2 (2-acylglycerophosphotidate, n-C18:0) | 2-octadecanoyl-sn-glycerol 3-phosphate + H2O => Glycerol 3-phosphate + 2 H+ + octadecanoate (n-C18:0) | cytosol | 3.1.1.5 | ECNA114_4117 | -
Lysophospholipase L2 (2-acylglycerophosphotidate, n-C18:1) | 2-octadec-11-enoyl-sn-glycerol 3-phosphate + H2O => Glycerol 3-phosphate + 2 H+ + octadecenoate (n-C18:1) | cytosol | - | ECNA114_4117 | -
Lysophospholipase L2 (2-acylglycerophosphoethanolamine, n-C12:0) | 2-Acyl-sn-glycero-3-phosphoethanolamine (n-C12:0) + H2O => Dodecanoate (n-C12:0) + sn-Glycero-3-phosphoethanolamine + H+ | cytosol | - | ECNA114_4117 | -
Lysophospholipase L2 (2-acylglycerophosphoethanolamine, n-C14:0) | 2-Acyl-sn-glycero-3-phosphoethanolamine (n-C14:0) + H2O => sn-Glycero-3-phosphoethanolamine + H+ + tetradecanoate (n-C14:0) | cytosol | - | ECNA114_4117 | -
Lysophospholipase L2 (2-acylglycerophosphoethanolamine, n-C14:1) | 2-Acyl-sn-glycero-3-phosphoethanolamine (n-C14:1) + H2O => sn-Glycero-3-phosphoethanolamine + H+ + tetradecenoate (n-C14:1) | cytosol | - | ECNA114_4117 | -
Lysophospholipase L2 (2-acylglycerophosphoethanolamine, n-C16:0) | 2-Acyl-sn-glycero-3-phosphoethanolamine (n-C16:0) + H2O => sn-Glycero-3-phosphoethanolamine + H+ + Hexadecanoate (n-C16:0) | cytosol | 3.1.1.5 | ECNA114_4117 | -
Lysophospholipase L2 (2-acylglycerophosphoethanolamine, n-C16:1) | 2-Acyl-sn-glycero-3-phosphoethanolamine (n-C16:1) + H2O => sn-Glycero-3-phosphoethanolamine + H+ + Hexadecenoate (n-C16:1) | cytosol | - | ECNA114_4117 | -
Lysophospholipase L2 (2-acylglycerophosphoethanolamine, n-C18:0) | 2-Acyl-sn-glycero-3-phosphoethanolamine (n-C18:0) + H2O => sn-Glycero-3-phosphoethanolamine + H+ + octadecanoate (n-C18:0) | cytosol | 3.1.1.5 | ECNA114_4117 | -
Lysophospholipase L2 (2-acylglycerophosphoethanolamine, n-C18:1) | 2-Acyl-sn-glycero-3-phosphoethanolamine (n-C18:1) + H2O => sn-Glycero-3-phosphoethanolamine + H+ + octadecenoate (n-C18:1) | cytosol | - | ECNA114_4117 | -
Lysophospholipase L2 (2-acylglycerophosphoglycerol, n-C12:0) | 2-Acyl-sn-glycero-3-phosphoglycerol (n-C12:0) + H2O => Dodecanoate (n-C12:0) + Glycerophosphoglycerol + H+ | cytosol | - | ECNA114_4117 | -
Lysophospholipase L2 (2-acylglycerophosphoglycerol, n-C14:0) | 2-Acyl-sn-glycero-3-phosphoglycerol (n-C14:0) + H2O => Glycerophosphoglycerol + H+ + tetradecanoate (n-C14:0) | cytosol | - | ECNA114_4117 | -
Lysophospholipase L2 (2-acylglycerophosphoglycerol, n-C14:1) | 2-Acyl-sn-glycero-3-phosphoglycerol (n-C14:1) + H2O => Glycerophosphoglycerol + H+ + tetradecenoate (n-C14:1) | cytosol | - | ECNA114_4117 | -
Lysophospholipase L2 (2-acylglycerophosphoglycerol, n-C16:0) | 2-Acyl-sn-glycero-3-phosphoglycerol (n-C16:0) + H2O => Glycerophosphoglycerol + H+ + Hexadecanoate (n-C16:0) | cytosol | - | ECNA114_4117 | -
Lysophospholipase L2 (2-acylglycerophosphoglycerol, n-C16:1) | 2-Acyl-sn-glycero-3-phosphoglycerol (n-C16:1) + H2O => Glycerophosphoglycerol + H+ + Hexadecenoate (n-C16:1) | cytosol | - | ECNA114_4117 | -
Lysophospholipase L2 (2-acylglycerophosphoglycerol, n-C18:0) | 2-Acyl-sn-glycero-3-phosphoglycerol (n-C18:0) + H2O => Glycerophosphoglycerol + H+ + octadecanoate (n-C18:0) | cytosol | - | ECNA114_4117 | -
Lysophospholipase L2 (2-acylglycerophosphoglycerol, n-C18:1) | 2-Acyl-sn-glycero-3-phosphoglycerol (n-C18:1) + H2O => Glycerophosphoglycerol + H+ + octadecenoate (n-C18:1) | cytosol | - | ECNA114_4117 | -
phosphatidylglycerol phosphate phosphatase (periplasm, n-C14:0) | H2O + Phosphatidylglycerophosphate (didodecanoyl, n-C12:0) => Phosphatidylglycerol (didodecanoyl, n-C12:0) + Phosphate | periplasm | 3.1.3.27 | ECNA114_0395 or ECNA114_1469 | -
cardiolipin synthase (periplasmic, n-C12:0) | 2 Phosphatidylglycerol (didodecanoyl, n-C12:0) <=> cardiolipin (tetradodecanoyl, n-C12:0) + Glycerol | periplasm | - | ECNA114_0721 or ECNA114_1420 | -
cardiolipin hydrolase (periplasm, n-C12:0) | cardiolipin (tetradodecanoyl, n-C12:0) + H2O => H+ + 1,2-didodecanoyl-sn-glycerol 3-phosphate + Phosphatidylglycerol (didodecanoyl, n-C12:0) | periplasm | - | - | -
Phosphatidate phosphatase (periplasmic, n-C12:0) | H2O + 1,2-didodecanoyl-sn-glycerol 3-phosphate => 1,2-Diacyl-sn-glycerol (didodecanoyl, n-C12:0) + Phosphate | periplasm | - | ECNA114_1469 | -
Phospholipase A1 (phosphatidate, n-C12:0) (periplasm) | H2O + 1,2-didodecanoyl-sn-glycerol 3-phosphate => 2-dodecanoyl-sn-glycerol 3-phosphate + Dodecanoate (n-C12:0) | periplasm | 3.1.1.32 | ECNA114_4112 | -
Phospholipase A2 (phosphatidate, n-C12:0) (periplasm) | H2O + 1,2-didodecanoyl-sn-glycerol 3-phosphate => 1-dodecanoyl-sn-glycerol 3-phosphate + Dodecanoate (n-C12:0) + H+ | periplasm | 3.1.1.4 | ECNA114_4112 | -
Lysophospholipase L1 (2-acylglycerophosphotidate, n-C12:0) (periplasm) | 1-dodecanoyl-sn-glycerol 3-phosphate + H2O => Dodecanoate (n-C12:0) + Glycerol 3-phosphate + H+ | periplasm | 3.1.1.5 | ECNA114_0476 | -
Phospholipase A1 (phosphatidylglycerol, n-C12:0) (periplasm) | H2O + Phosphatidylglycerol (didodecanoyl, n-C12:0) => 2-Acyl-sn-glycero-3-phosphoglycerol (n-C12:0) + Dodecanoate (n-C12:0) + H+ | periplasm | - | ECNA114_4112 | -
Phospholipase A2 (phosphatidylglycerol, n-C12:0) (periplasm) | H2O + Phosphatidylglycerol (didodecanoyl, n-C12:0) => 1-Acyl-sn-glycero-3-phosphoglycerol (n-C12:0) + Dodecanoate (n-C12:0) + H+ | periplasm | - | ECNA114_4112 | -
Lysophospholipase L1 (2-acylglycerophosphoglycerol, n-C12:0) (periplasm) | 1-Acyl-sn-glycero-3-phosphoglycerol (n-C12:0) + H2O => Dodecanoate (n-C12:0) + Glycerophosphoglycerol + H+ | periplasm | - | ECNA114_0476 | -
Glycerophosphodiester phosphodiesterase (Glycerophosphoglycerol) | Glycerophosphoglycerol + H2O => Glycerol 3-phosphate + Glycerol + H+ | periplasm | 3.1.4.46 | ECNA114_2331 | -
cardiolipin synthase (periplasmic, n-C14:0) | 2 Phosphatidylglycerol (ditetradecanoyl, n-C14:0) <=> cardiolipin (tetratetradecanoyl, n-C14:0) + Glycerol | periplasm | - | ECNA114_1420 or ECNA114_0721 | -
cardiolipin hydrolase (periplasm, n-C14:0) | cardiolipin (tetratetradecanoyl, n-C14:0) + H2O => H+ + 1,2-ditetradecanoyl-sn-glycerol 3-phosphate + Phosphatidylglycerol (ditetradecanoyl, n-C14:0) | periplasm | - | - | -
Phosphatidate phosphatase (periplasmic, n-C14:0) | H2O + 1,2-ditetradecanoyl-sn-glycerol 3-phosphate => 1,2-Diacyl-sn-glycerol (ditetradecanoyl, n-C14:0) + Phosphate | periplasm | - | ECNA114_1469 | -
Phospholipase A1 (phosphatidate, n-C14:0) (periplasm) | H2O + 1,2-ditetradecanoyl-sn-glycerol 3-phosphate => 2-tetradecanoyl-sn-glycerol 3-phosphate + tetradecanoate (n-C14:0) | periplasm | 3.1.1.32 | ECNA114_4112 | -
Phospholipase A2 (phosphatidate, n-C14:0) (periplasm) | H2O + 1,2-ditetradecanoyl-sn-glycerol 3-phosphate => 1-tetradecanoyl-sn-glycerol 3-phosphate + H+ + tetradecanoate (n-C14:0) | periplasm | 3.1.1.4 | ECNA114_4112 | -
Lysophospholipase L1 (2-acylglycerophosphotidate, n-C14:0) (periplasm) | 1-tetradecanoyl-sn-glycerol 3-phosphate + H2O => Glycerol 3-phosphate + H+ + tetradecanoate (n-C14:0) | periplasm | 3.1.1.5 | ECNA114_0476 | -
Phospholipase A1 (phosphatidylglycerol, n-C14:0) (periplasm) | H2O + Phosphatidylglycerol (ditetradecanoyl, n-C14:0) => 2-Acyl-sn-glycero-3-phosphoglycerol (n-C14:0) + H+ + tetradecanoate (n-C14:0) | periplasm | - | ECNA114_4112 | -
Phospholipase A2 (phosphatidylglycerol, n-C14:0) (periplasm) | H2O + Phosphatidylglycerol (ditetradecanoyl, n-C14:0) => 1-Acyl-sn-glycero-3-phosphoglycerol (n-C14:0) + H+ + tetradecanoate (n-C14:0) | periplasm | - | ECNA114_4112 | -
Lysophospholipase L1 (2-acylglycerophosphoglycerol, n-C14:0) (periplasm) | 1-Acyl-sn-glycero-3-phosphoglycerol (n-C14:0) + H2O => Glycerophosphoglycerol + H+ + tetradecanoate (n-C14:0) | periplasm | - | ECNA114_0476 | -
cardiolipin synthase (periplasmic, n-C14:1) | 2 Phosphatidylglycerol (ditetradec-7-enoyl, n-C14:1) <=> cardiolipin (tetratetradec-7-enoyl, n-C14:1) + Glycerol | periplasm | - | ECNA114_0721 or ECNA114_1420 | -
cardiolipin hydrolase (periplasm, n-C14:1) | cardiolipin (tetratetradec-7-enoyl, n-C14:1) + H2O => H+ + 1,2-ditetradec-7-enoyl-sn-glycerol 3-phosphate + Phosphatidylglycerol (ditetradec-7-enoyl, n-C14:1) | periplasm | - | - | -
Phosphatidate phosphatase (periplasmic, n-C14:1) | H2O + 1,2-ditetradec-7-enoyl-sn-glycerol 3-phosphate => 1,2-Diacyl-sn-glycerol (ditetradec-7-enoyl, n-C14:1) + Phosphate | periplasm | - | ECNA114_1469 | -
Phospholipase A1 (phosphatidate, n-C14:1) (periplasm) | H2O + 1,2-ditetradec-7-enoyl-sn-glycerol 3-phosphate => 2-tetradec-7-enoyl-sn-glycerol 3-phosphate + tetradecenoate (n-C14:1) | periplasm | 3.1.1.32 | ECNA114_4112 | -
Phospholipase A2 (phosphatidate, n-C14:1) (periplasm) | H2O + 1,2-ditetradec-7-enoyl-sn-glycerol 3-phosphate => 1-tetradec-7-enoyl-sn-glycerol 3-phosphate + H+ + tetradecenoate (n-C14:1) | periplasm | 3.1.1.4 | ECNA114_4112 | -
Lysophospholipase L1 (2-acylglycerophosphotidate, n-C14:1) (periplasm) | 1-tetradec-7-enoyl-sn-glycerol 3-phosphate + H2O => Glycerol 3-phosphate + H+ + tetradecenoate (n-C14:1) | periplasm | 3.1.1.5 | ECNA114_0476 | -
Phospholipase A1 (phosphatidylglycerol, n-C14:1) (periplasm) | H2O + Phosphatidylglycerol (ditetradec-7-enoyl, n-C14:1) => 2-Acyl-sn-glycero-3-phosphoglycerol (n-C14:1) + H+ + tetradecenoate (n-C14:1) | periplasm | - | ECNA114_4112 | -
Phospholipase A2 (phosphatidylglycerol, n-C14:1) (periplasm) | H2O + Phosphatidylglycerol (ditetradec-7-enoyl, n-C14:1) => 1-Acyl-sn-glycero-3-phosphoglycerol (n-C14:1) + H+ + tetradecenoate (n-C14:1) | periplasm | - | ECNA114_4112 | -
Lysophospholipase L1 (2-acylglycerophosphoglycerol, n-C14:1) (periplasm) | 1-Acyl-sn-glycero-3-phosphoglycerol (n-C14:1) + H2O => Glycerophosphoglycerol + H+ + tetradecenoate (n-C14:1) | periplasm | - | ECNA114_0476 | -
cardiolipin synthase (periplasmic, n-C16:0) | 2 Phosphatidylglycerol (dihexadecanoyl, n-C16:0) <=> cardiolipin (tetrahexadecanoyl, n-C16:0) + Glycerol | periplasm | - | ECNA114_0721 or ECNA114_1420 | -
cardiolipin hydrolase (periplasm, n-C16:0) | cardiolipin (tetrahexadecanoyl, n-C16:0) + H2O => H+ + 1,2-dihexadecanoyl-sn-glycerol 3-phosphate + Phosphatidylglycerol (dihexadecanoyl, n-C16:0) | periplasm | - | - | -
Phosphatidate phosphatase (periplasmic, n-C16:0) | H2O + 1,2-dihexadecanoyl-sn-glycerol 3-phosphate => 1,2-Diacyl-sn-glycerol (dihexadecanoyl, n-C16:0) + Phosphate | periplasm | 3.1.3.4 | ECNA114_1469 | -
Phospholipase A1 (phosphatidate, n-C16:0) (periplasm) | H2O + 1,2-dihexadecanoyl-sn-glycerol 3-phosphate => 2-hexadecanoyl-sn-glycerol 3-phosphate + Hexadecanoate (n-C16:0) | periplasm | 3.1.1.32 | ECNA114_4112 | -
Phospholipase A2 (phosphatidate, n-C16:0) (periplasm) | H2O + 1,2-dihexadecanoyl-sn-glycerol 3-phosphate => 1-hexadecanoyl-sn-glycerol 3-phosphate + H+ + Hexadecanoate (n-C16:0) | periplasm | 3.1.1.4 | ECNA114_4112 | -
Lysophospholipase L1 (2-acylglycerophosphotidate, n-C16:0) (periplasm) | 1-hexadecanoyl-sn-glycerol 3-phosphate + H2O => Glycerol 3-phosphate + H+ + Hexadecanoate (n-C16:0) | periplasm | 3.1.1.5 | ECNA114_0476 | -
apolipoprotein N-acyltransferase (phosphatidylglycerol, periplasm) | applipoprotein + Phosphatidylglycerol (dihexadecanoyl, n-C16:0) => 2-Acyl-sn-glycero-3-phosphoglycerol (n-C16:0) + lipoprotein | periplasm | - | ECNA114_0596 and ECNA114_1724 | -
Phospholipase A1 (phosphatidylglycerol, n-C16:0) (periplasm) | H2O + Phosphatidylglycerol (dihexadecanoyl, n-C16:0) => 2-Acyl-sn-glycero-3-phosphoglycerol (n-C16:0) + H+ + Hexadecanoate (n-C16:0) | periplasm | - | ECNA114_4112 | -
Phospholipase A2 (phosphatidylglycerol, n-C16:0) (periplasm) | H2O + Phosphatidylglycerol (dihexadecanoyl, n-C16:0) => 1-Acyl-sn-glycero-3-phosphoglycerol (n-C16:0) + H+ + Hexadecanoate (n-C16:0) | periplasm | - | ECNA114_4112 | -
Lysophospholipase L1 (2-acylglycerophosphoglycerol, n-C16:0) (periplasm) | 1-Acyl-sn-glycero-3-phosphoglycerol (n-C16:0) + H2O => Glycerophosphoglycerol + H+ + Hexadecanoate (n-C16:0) | periplasm | - | ECNA114_0476 | -
cardiolipin synthase (periplasmic, n-C16:1) | 2 Phosphatidylglycerol (dihexadec-9-enoyl, n-C16:1) <=> cardiolipin (tetrahexadec-9-enoyl, n-C16:1) + Glycerol | periplasm | - | ECNA114_1420 or ECNA114_0721 | -
cardiolipin hydrolase (periplasm, n-C16:1) | cardiolipin (tetrahexadec-9-enoyl, n-C16:1) + H2O => H+ + 1,2-dihexadec-9-enoyl-sn-glycerol 3-phosphate + Phosphatidylglycerol (dihexadec-9-enoyl, n-C16:1) | periplasm | - | - | -
Phosphatidate phosphatase (periplasmic, n-C16:1) | H2O + 1,2-dihexadec-9-enoyl-sn-glycerol 3-phosphate => 1,2-Diacyl-sn-glycerol (dihexadec-9-enoyl, n-C16:1) + Phosphate | periplasm | - | ECNA114_1469 | -
Phospholipase A1 (phosphatidate, n-C16:1) (periplasm) | H2O + 1,2-dihexadec-9-enoyl-sn-glycerol 3-phosphate => 2-hexadec-9-enoyl-sn-glycerol 3-phosphate + Hexadecenoate (n-C16:1) | periplasm | - | ECNA114_4112 | -
Phospholipase A2 (phosphatidate, n-C16:1) (periplasm) | H2O + 1,2-dihexadec-9-enoyl-sn-glycerol 3-phosphate => 1-hexadec-9-enoyl-sn-glycerol 3-phosphate + H+ + Hexadecenoate (n-C16:1) | periplasm | - | ECNA114_4112 | -
Lysophospholipase L1 (2-acylglycerophosphotidate, n-C16:1) (periplasm) | 1-hexadec-9-enoyl-sn-glycerol 3-phosphate + H2O => Glycerol 3-phosphate + H+ + Hexadecenoate (n-C16:1) | periplasm | - | ECNA114_0476 | -
Phospholipase A1 (phosphatidylglycerol, n-C16:1) (periplasm) | H2O + Phosphatidylglycerol (dihexadec-9-enoyl, n-C16:1) => 2-Acyl-sn-glycero-3-phosphoglycerol (n-C16:1) + H+ + Hexadecenoate (n-C16:1) | periplasm | - | ECNA114_4112 | -
Phospholipase A2 (phosphatidylglycerol, n-C16:1) (periplasm) | H2O + Phosphatidylglycerol (dihexadec-9-enoyl, n-C16:1) => 1-Acyl-sn-glycero-3-phosphoglycerol (n-C16:1) + H+ + Hexadecenoate (n-C16:1) | periplasm | - | ECNA114_4112 | -
Lysophospholipase L1 (2-acylglycerophosphoglycerol, n-C16:1) (periplasm) | 1-Acyl-sn-glycero-3-phosphoglycerol (n-C16:1) + H2O => Glycerophosphoglycerol + H+ + Hexadecenoate (n-C16:1) | periplasm | - | ECNA114_0476 | -
cardiolipin synthase (periplasmic, n-C18:0) | 2 Phosphatidylglycerol (dioctadecanoyl, n-C18:0) <=> cardiolipin (tetraoctadecanoyl, n-C18:0) + Glycerol | periplasm | - | ECNA114_0721 or ECNA114_1420 | -
cardiolipin hydrolase (periplasm, n-C18:0) | cardiolipin (tetraoctadecanoyl, n-C18:0) + H2O => H+ + 1,2-dioctadecanoyl-sn-glycerol 3-phosphate + Phosphatidylglycerol (dioctadecanoyl, n-C18:0) | periplasm | - | - | -
Phosphatidate phosphatase (periplasmic, n-C18:0) | H2O + 1,2-dioctadecanoyl-sn-glycerol 3-phosphate => 1,2-Diacyl-sn-glycerol (dioctadecanoyl, n-C18:0) + Phosphate | periplasm | - | ECNA114_1469 | -
Phospholipase A1 (phosphatidate, n-C18:0) (periplasm) | H2O + 1,2-dioctadecanoyl-sn-glycerol 3-phosphate => 2-octadecanoyl-sn-glycerol 3-phosphate + octadecanoate (n-C18:0) | periplasm | 3.1.1.32 | ECNA114_4112 | -
Phospholipase A2 (phosphatidate, n-C18:0) (periplasm) | H2O + 1,2-dioctadecanoyl-sn-glycerol 3-phosphate => 1-octadecanoyl-sn-glycerol 3-phosphate + H+ + octadecanoate (n-C18:0) | periplasm | 3.1.1.4 | ECNA114_4112 | -
Lysophospholipase L1 (2-acylglycerophosphotidate, n-C18:0) (periplasm) | 1-octadecanoyl-sn-glycerol 3-phosphate + H2O => Glycerol 3-phosphate + H+ + octadecanoate (n-C18:0) | periplasm | 3.1.1.5 | ECNA114_0476 | -
Phospholipase A1 (phosphatidylglycerol, n-C18:0) (periplasm) | H2O + Phosphatidylglycerol (dioctadecanoyl, n-C18:0) => 2-Acyl-sn-glycero-3-phosphoglycerol (n-C18:0) + H+ + octadecanoate (n-C18:0) | periplasm | - | ECNA114_4112 | -
Phospholipase A2 (phosphatidylglycerol, n-C18:0) (periplasm) | H2O + Phosphatidylglycerol (dioctadecanoyl, n-C18:0) => 1-Acyl-sn-glycero-3-phosphoglycerol (n-C18:0) + H+ + octadecanoate (n-C18:0) | periplasm | - | ECNA114_4112 | -
Lysophospholipase L1 (2-acylglycerophosphoglycerol, n-C18:0) (periplasm) | 1-Acyl-sn-glycero-3-phosphoglycerol (n-C18:0) + H2O => Glycerophosphoglycerol + H+ + octadecanoate (n-C18:0) | periplasm | - | ECNA114_0476 | -
cardiolipin synthase (periplasmic, n-C18:1) | 2 Phosphatidylglycerol (dioctadec-11-enoyl, n-C18:1) <=> cardiolipin (tetraoctadec-11-enoyl, n-C18:1) + Glycerol | periplasm | - | ECNA114_0721 or ECNA114_1420 | -
cardiolipin hydrolase (periplasm, n-C18:1) | cardiolipin (tetraoctadec-11-enoyl, n-C18:1) + H2O => H+ + 1,2-dioctadec-11-enoyl-sn-glycerol 3-phosphate + Phosphatidylglycerol (dioctadec-11-enoyl, n-C18:1) | periplasm | - | - | -
Phosphatidate phosphatase (periplasmic, n-C18:1) | H2O + 1,2-dioctadec-11-enoyl-sn-glycerol 3-phosphate => 1,2-Diacyl-sn-glycerol (dioctadec-11-enoyl, n-C18:1) + Phosphate | periplasm | - | ECNA114_1469 | -
Phospholipase A1 (phosphatidate, n-C18:1) (periplasm) | H2O + 1,2-dioctadec-11-enoyl-sn-glycerol 3-phosphate => 2-octadec-11-enoyl-sn-glycerol 3-phosphate + octadecenoate (n-C18:1) | periplasm | - | ECNA114_4112 | -
Phospholipase A2 (phosphatidate, n-C18:1) (periplasm) | H2O + 1,2-dioctadec-11-enoyl-sn-glycerol 3-phosphate => 1-octadec-11-enoyl-sn-glycerol 3-phosphate + H+ + octadecenoate (n-C18:1) | periplasm | - | ECNA114_4112 | -
Lysophospholipase L1 (2-acylglycerophosphotidate, n-C18:1) (periplasm) | 1-octadec-11-enoyl-sn-glycerol 3-phosphate + H2O => Glycerol 3-phosphate + H+ + octadecenoate (n-C18:1) | periplasm | - | ECNA114_0476 | -
Phospholipase A1 (phosphatidylglycerol, n-C18:1) (periplasm) | H2O + Phosphatidylglycerol (dioctadec-11-enoyl, n-C18:1) => 2-Acyl-sn-glycero-3-phosphoglycerol (n-C18:1) + H+ + octadecenoate (n-C18:1) | periplasm | - | ECNA114_4112 | -
Phospholipase A2 (phosphatidylglycerol, n-C18:1) (periplasm) | H2O + Phosphatidylglycerol (dioctadec-11-enoyl, n-C18:1) => 1-Acyl-sn-glycero-3-phosphoglycerol (n-C18:1) + H+ + octadecenoate (n-C18:1) | periplasm | - | ECNA114_4112 | -
Lysophospholipase L1 (2-acylglycerophosphoglycerol, n-C18:1) (periplasm) | 1-Acyl-sn-glycero-3-phosphoglycerol (n-C18:1) + H2O => Glycerophosphoglycerol + H+ + octadecenoate (n-C18:1) | periplasm | - | ECNA114_0476 | -
phosphatidylglycerol phosphate phosphatase (periplasm, n-C14:0) | H2O + Phosphatidylglycerophosphate (ditetradecanoyl, n-C14:0) => Phosphatidylglycerol (ditetradecanoyl, n-C14:0) + Phosphate | periplasm | - | ECNA114_0395 or ECNA114_1469 | -
phosphatidylglycerol phosphate phosphatase (periplasm, n-C14:1) | H2O + Phosphatidylglycerophosphate (ditetradec-7-enoyl, n-C14:1) => Phosphatidylglycerol (ditetradec-7-enoyl, n-C14:1) + Phosphate | periplasm | - | ECNA114_0395 or ECNA114_1469 | -
phosphatidylglycerol phosphate phosphatase (periplasm, n-C16:0) | H2O + Phosphatidylglycerophosphate (dihexadecanoyl, n-C16:0) => Phosphatidylglycerol (dihexadecanoyl, n-C16:0) + Phosphate | periplasm | 3.1.3.27 | ECNA114_0395 or ECNA114_1469 | -
phosphatidylglycerol phosphate phosphatase (periplasm, n-C16:1) | H2O + Phosphatidylglycerophosphate (dihexadec-9-enoyl, n-C16:1) => Phosphatidylglycerol (dihexadec-9-enoyl, n-C16:1) + Phosphate | periplasm | 3.1.3.27 | ECNA114_0395 or ECNA114_1469 | -
phosphatidylglycerol phosphate phosphatase (periplasm, n-C18:0) | H2O + Phosphatidylglycerophosphate (dioctadecanoyl, n-C18:0) => Phosphatidylglycerol (dioctadecanoyl, n-C18:0) + Phosphate | periplasm | 3.1.3.27 | ECNA114_0395 or ECNA114_1469 | -
phosphatidylglycerol phosphate phosphatase (periplasm, n-C18:1) | H2O + Phosphatidylglycerophosphate (dioctadec-11-enoyl, n-C18:1) => Phosphatidylglycerol (dioctadec-11-enoyl, n-C18:1) + Phosphate | periplasm | 3.1.3.27 | ECNA114_0395 or ECNA114_1469 | -
Phospholipase A1 (phosphatidylethanolamine, n-C12:0) (periplasm) | H2O + phosphatidylethanolamine (didodecanoyl, n-C12:0) => 2-Acyl-sn-glycero-3-phosphoethanolamine (n-C12:0) + Dodecanoate (n-C12:0) + H+ | periplasm | - | ECNA114_4112 | -
Phospholipase A1 (phosphatidylethanolamine, n-C14:0) (periplasm) | H2O + phosphatidylethanolamine (ditetradecanoyl, n-C14:0) => 2-Acyl-sn-glycero-3-phosphoethanolamine (n-C14:0) + H+ + tetradecanoate (n-C14:0) | periplasm | - | ECNA114_4112 | -
Phospholipase A1 (phosphatidylethanolamine, n-C14:1) (periplasm) | H2O + phosphatidylethanolamine (ditetradec-7-enoyl, n-C14:1) => 2-Acyl-sn-glycero-3-phosphoethanolamine (n-C14:1) + H+ + tetradecenoate (n-C14:1) | periplasm | - | ECNA114_4112 | -
Phospholipase A1 (phosphatidylethanolamine, n-C16:0) (periplasm) | H2O + phosphatidylethanolamine (dihexadecanoyl, n-C16:0) => 2-Acyl-sn-glycero-3-phosphoethanolamine (n-C16:0) + H+ + Hexadecanoate (n-C16:0) | periplasm | 3.1.1.32 | ECNA114_4112 | -
Phospholipase A1 (phosphatidylethanolamine, n-C16:1) (periplasm) | H2O + phosphatidylethanolamine (dihexadec-9enoyl, n-C16:1) => 2-Acyl-sn-glycero-3-phosphoethanolamine (n-C16:1) + H+ + Hexadecenoate (n-C16:1) | periplasm | - | ECNA114_4112 | -
Phospholipase A1 (phosphatidylethanolamine, n-C18:0) (periplasm) | H2O + phosphatidylethanolamine (dioctadecanoyl, n-C18:0) => 2-Acyl-sn-glycero-3-phosphoethanolamine (n-C18:0) + H+ + octadecanoate (n-C18:0) | periplasm | 3.1.1.32 | ECNA114_4112 | -
Phospholipase A1 (phosphatidylethanolamine, n-C18:1) (periplasm) | H2O + phosphatidylethanolamine (dioctadec-11-enoyl, n-C18:1) => 2-Acyl-sn-glycero-3-phosphoethanolamine (n-C18:1) + H+ + octadecenoate (n-C18:1) | periplasm | - | ECNA114_4112 | -
Phospholipase A2 (phosphatidylethanolamine, n-C12:0) (periplasm) | H2O + phosphatidylethanolamine (didodecanoyl, n-C12:0) => 1-Acyl-sn-glycero-3-phosphoethanolamine (n-C12:0) + Dodecanoate (n-C12:0) + H+ | periplasm | - | ECNA114_4112 | -
Lysophospholipase L1 (2-acylglycerophosphoethanolamine, n-C12:0) (periplasm) | 1-Acyl-sn-glycero-3-phosphoethanolamine (n-C12:0) + H2O => Dodecanoate (n-C12:0) + sn-Glycero-3-phosphoethanolamine + H+ | periplasm | - | ECNA114_0476 | -
Glycerophosphodiester phosphodiesterase (Glycerophosphoethanolamine) | sn-Glycero-3-phosphoethanolamine + H2O => Ethanolamine + Glycerol 3-phosphate + H+ | periplasm | 3.1.4.2, 3.1.4.46 | ECNA114_2331 | -
Phospholipase A2 (phosphatidylethanolamine, n-C14:0) (periplasm) | H2O + phosphatidylethanolamine (ditetradecanoyl, n-C14:0) => 1-Acyl-sn-glycero-3-phosphoethanolamine (n-C14:0) + H+ + tetradecanoate (n-C14:0) | periplasm | - | ECNA114_4112 | -
Lysophospholipase L1 (2-acylglycerophosphoethanolamine, n-C14:0) (periplasm) | 1-Acyl-sn-glycero-3-phosphoethanolamine (n-C14:0) + H2O => sn-Glycero-3-phosphoethanolamine + H+ + tetradecanoate (n-C14:0) | periplasm | - | ECNA114_0476 | -
Phospholipase A2 (phosphatidylethanolamine, n-C14:1) (periplasm) | H2O + phosphatidylethanolamine (ditetradec-7-enoyl, n-C14:1) => 1-Acyl-sn-glycero-3-phosphoethanolamine (n-C14:1) + H+ + tetradecenoate (n-C14:1) | periplasm | - | ECNA114_4112 | -
Lysophospholipase L1 (2-acylglycerophosphoethanolamine, n-C14:1) (periplasm) | 1-Acyl-sn-glycero-3-phosphoethanolamine (n-C14:1) + H2O => sn-Glycero-3-phosphoethanolamine + H+ + tetradecenoate (n-C14:1) | periplasm | - | ECNA114_0476 | -
Phospholipase A2 (phosphatidylethanolamine, n-C16:0) (periplasm) | H2O + phosphatidylethanolamine (dihexadecanoyl, n-C16:0) => 1-Acyl-sn-glycero-3-phosphoethanolamine (n-C16:0) + H+ + Hexadecanoate (n-C16:0) | periplasm | - | ECNA114_4112 | -
Lysophospholipase L1 (2-acylglycerophosphoethanolamine, n-C16:0) (periplasm) | 1-Acyl-sn-glycero-3-phosphoethanolamine (n-C16:0) + H2O => sn-Glycero-3-phosphoethanolamine + H+ + Hexadecanoate (n-C16:0) | periplasm | - | ECNA114_0476 | -
Phospholipase A2 (phosphatidylethanolamine, n-C16:1) (periplasm) | H2O + phosphatidylethanolamine (dihexadec-9enoyl, n-C16:1) => 1-Acyl-sn-glycero-3-phosphoethanolamine (n-C16:1) + H+ + Hexadecenoate (n-C16:1) | periplasm | - | ECNA114_4112 | -
Lysophospholipase L1 (2-acylglycerophosphoethanolamine, n-C16:1) (periplasm) | 1-Acyl-sn-glycero-3-phosphoethanolamine (n-C16:1) + H2O => sn-Glycero-3-phosphoethanolamine + H+ + Hexadecenoate (n-C16:1) | periplasm | - | ECNA114_0476 | -
Phospholipase A2 (phosphatidylethanolamine, n-C18:0) (periplasm) | H2O + phosphatidylethanolamine (dioctadecanoyl, n-C18:0) => 1-Acyl-sn-glycero-3-phosphoethanolamine (n-C18:0) + H+ + octadecanoate (n-C18:0) | periplasm | - | ECNA114_4112 | -
Lysophospholipase L1 (2-acylglycerophosphoethanolamine, n-C18:0) (periplasm) | 1-Acyl-sn-glycero-3-phosphoethanolamine (n-C18:0) + H2O => sn-Glycero-3-phosphoethanolamine + H+ + octadecanoate (n-C18:0) | periplasm | - | ECNA114_0476 | -
Phospholipase A2 (phosphatidylethanolamine, n-C18:1) (periplasm) | H2O + phosphatidylethanolamine (dioctadec-11-enoyl, n-C18:1) => 1-Acyl-sn-glycero-3-phosphoethanolamine (n-C18:1) + H+ + octadecenoate (n-C18:1) | periplasm | - | ECNA114_4112 | -
Lysophospholipase L1 (2-acylglycerophosphoethanolamine, n-C18:1) (periplasm) | 1-Acyl-sn-glycero-3-phosphoethanolamine (n-C18:1) + H2O => sn-Glycero-3-phosphoethanolamine + H+ + octadecenoate (n-C18:1) | periplasm | - | ECNA114_0476 | -